One subsystem of 1241616.6 (emmamglass/PATHGENN), a genome-scale metabolic model of Staphylococcus aureus subsp. aureus DSM 20231: 21 reactions and 28 genes.
The model file names no subsystems; reactions are grouped by the subsystem or pathway that their identifiers have in BiGG, VMH, KEGG or MetaCyc, so a group may be only a fragment of its pathway.
Gene identifiers with a prefix, such as caer:CSV91_07250, appear to be sequence matches in KEGG and can belong to other species.

- ATP + Glycerate <-> 2-Phospho-D-glycerate + ADP + H+ in the cytosol. ATP:(R)-glycerate 2-phosphotransferase (EC 2.7.1.-, 2.7.1.165, 2.7.1.31), encoded by caer:CSV91_07250 or sam:MW0704 or sau:SA2220.
- Ribose 1-phosphate <-> alpha-D-Ribose 5-phosphate in the cytosol. Phosphoglucomutase (EC 5.4.2.2, 5.4.2.7), encoded by sau:SA0134 or sac:SACOL2501 or salx:SALLE_v1c03860.
- D-Xylulose5-phosphate + alpha-D-Ribose 5-phosphate <-> Sedoheptulose7-phosphate + Glyceraldehyde3-phosphate in the cytosol. Transketolase (EC 2.2.1.1), encoded by apv:Apar_0129 or sau:SA1177.
- D-Xylulose5-phosphate + D-Erythrose4-phosphate <-> Glyceraldehyde3-phosphate + 6-O-phosphonato-beta-D-fructofuranose in the cytosol. D-Fructose 6-phosphate:D-glyceraldehyde-3-phosphate glycolaldehyde transferase (EC 2.2.1.1), encoded by apv:Apar_0129 or sau:SA1177.
- deoxyribose-5-phosphate <-> Acetaldehyde + Glyceraldehyde3-phosphate in the cytosol. 2-Deoxy-D-Ribose-5-Phosphate Acetaldehyde-Lyase (D-Glyceraldehyde-3-Phosphate-Forming) (EC 4.1.2.4), encoded by sau:SA0133 or sac:SACOL2129.
- Glyceraldehyde3-phosphate + Sedoheptulose7-phosphate <-> D-fructose-6-phosphate + D-Erythrose4-phosphate in the cytosol. Transaldolase (EC 2.2.1.2), encoded by sah:SaurJH1_1868.
- D-arabino-6-Phospho-hex-3-ulose <-> 6-O-phosphonato-beta-D-fructofuranose in the cytosol. D-Arabino-Hex-3-Ulose-6-Phosphate Isomerase (EC 5.3.1.27), encoded by sau:SA0529.
- deoxyribose-1-phosphate <-> deoxyribose-5-phosphate in the cytosol. 2-Deoxy-D-ribose 1-phosphate 1,5-phosphomutase (EC 5.4.2.7), encoded by sau:SA0134.
- ADP + H+ + deoxyribose-5-phosphate <-> Thyminose + ATP in the cytosol. Deoxyribokinase (EC 2.7.1.15), encoded by mbj:KQ51_01759 or sac:SACOL0253.
- ATP + D-Ribose <-> ADP + H+ + ribose-5-phosphate in the cytosol. Ribokinase (EC 2.7.1.15), encoded by mbj:KQ51_01759 or sac:SACOL0253.
- ribose-5-phosphate <-> D-Ribulose5-phosphate in the cytosol. 5-phosphoribose isomerase (EC 5.3.1.6), encoded by pcay:FRD00_24375 or tmt:Tmath_0186 or sau:SA2127.
- 6-Phospho-D-gluconate + NADP <-> D-Ribulose5-phosphate + NADPH + CO2 in the cytosol. Phosphogluconate Dehydrogenase (Decarboxylating) (EC 1.1.1.351, 1.1.1.44), encoded by sau:SA1342 or mkr:MKOR_00050 or snu:SPNA45_01674.
- D-Ribulose5-phosphate <-> D-Xylulose5-phosphate in the cytosol. Erythrose-4-Phosphate Epimerase (EC 5.1.3.1), encoded by sau:SA1065.
- Formaldehyde + D-Ribulose5-phosphate <-> D-arabino-6-Phospho-hex-3-ulose in the cytosol. D-Arabino-Hex-3-Ulose-6-Phosphate Formaldehyde-Lyase (D-Ribulose-5-Phosphate-Forming) (EC 4.1.2.43), encoded by sau:SA0528.
- ATP + ribose-5-phosphate <-> AMP + H+ + PRPP in the cytosol. 5-phosphoribose pyrophosphorylase (EC 2.7.6.1), encoded by sau:SA0458.
- NADP + beta-D-Glucose <-> NADPH + H+ + Gluconolactone in the cytosol. beta-D-Glucose:NADP+ 1-oxoreductase (EC 1.1.1.119, 1.1.1.47), encoded by fpsz:AMR72_17290.
- Gluconolactone + H2O <-> GLCN + H+ in the cytosol. D-Glucono-1,5-lactone lactonohydrolase (EC 3.1.1.17), encoded by lyg:C1N55_02070.
- GLCN + ATP <-> ADP + H+ + 6-Phospho-D-gluconate in the cytosol. Gluconokinase (EC 2.7.1.12), encoded by sac:SACOL2515.
- 6-phospho-D-glucono-1-5-lactone + H2O <-> H+ + 6-Phospho-D-gluconate in the cytosol. 6-Phosphogluconolactonase (EC 3.1.1.31), encoded by sam:MW1862.
- NAD + beta-D-Glucose <-> NADH + H+ + Gluconolactone in the cytosol. beta-D-Glucose:NAD+ 1-oxoreductase (EC 1.1.1.118, 1.1.1.47), encoded by fpsz:AMR72_17290.
- NADP + beta-D-Glucose 6-phosphate <-> NADPH + H+ + 6-phospho-D-glucono-1-5-lactone in the cytosol. 6-phosphoglucose dehydrogenase (EC 1.1.1.49), encoded by sau:SA1336.

Genes: caer:CSV91_07250, sam:MW0704, sau:SA2220, sau:SA0134, sac:SACOL2501, salx:SALLE_v1c03860, sau:SA1342, mkr:MKOR_00050, snu:SPNA45_01674, sam:MW1862, apv:Apar_0129, sau:SA1177, sau:SA1065, sac:SACOL2515, pcay:FRD00_24375, tmt:Tmath_0186, sau:SA2127, sau:SA0529, mbj:KQ51_01759, sac:SACOL0253, sau:SA0528, lyg:C1N55_02070, fpsz:AMR72_17290, sau:SA0133, sac:SACOL2129, sau:SA1336, sah:SaurJH1_1868, sau:SA0458

Subsystem: Pentose phosphate pathway